One subsystem of MAG1 (Sahak212/metabolic_models), a genome-scale metabolic model of an organism or community that the file does not name: 7 reactions and 5 genes.

1. L-Aspartate:2-oxoglutarate aminotransferase, EC 2.6.1.1
   2-Oxoglutarate + L-Aspartate <=> L-Glutamate + Oxaloacetate  (cytosol)
   Genes: gnl_Prokka_MAG1_2_858536_857388 or gnl_Prokka_MAG1_2_1263379_1262255 or gnl_Prokka_MAG1_2_1451300_1450218 or gnl_Prokka_MAG1_2_898472_899629
   KEGG R00355; MetaNetX MNXR96079

2. L-Phenylalanine:2-oxoglutarate aminotransferase, EC 2.6.1.1, 2.6.1.57, 2.6.1.27
   2-Oxoglutarate + L-Phenylalanine <=> L-Glutamate + Phenylpyruvate  (cytosol)
   Genes: gnl_Prokka_MAG1_2_858536_857388 or gnl_Prokka_MAG1_2_1263379_1262255 or gnl_Prokka_MAG1_2_579815_578625 or gnl_Prokka_MAG1_2_1451300_1450218 or gnl_Prokka_MAG1_2_898472_899629
   MetaNetX MNXR102631

3. L-Tyrosine:2-oxoglutarate aminotransferase, EC 2.6.1.1
   2-Oxoglutarate + L-Tyrosine <=> L-Glutamate + p-hydroxyphenylpyruvate  (cytosol)
   Genes: gnl_Prokka_MAG1_2_858536_857388 or gnl_Prokka_MAG1_2_1263379_1262255 or gnl_Prokka_MAG1_2_579815_578625 or gnl_Prokka_MAG1_2_1451300_1450218 or gnl_Prokka_MAG1_2_898472_899629
   KEGG R00734; MetaNetX MNXR105000

4. L-Cysteine:2-oxoglutarate aminotransferase, EC 2.6.1.1
   2-Oxoglutarate + L-Cysteine <=> L-Glutamate + Mercaptopyruvate  (cytosol)
   Genes: gnl_Prokka_MAG1_2_858536_857388 or gnl_Prokka_MAG1_2_1263379_1262255 or gnl_Prokka_MAG1_2_1451300_1450218 or gnl_Prokka_MAG1_2_898472_899629
   KEGG R00895, R00896; MetaNetX MNXR96990

5. L-Cysteate:2-oxoglutarate aminotransferase, EC 2.6.1.1
   2-Oxoglutarate + L-Cysteate <=> L-Glutamate + 3-Sulfopyruvate  (cytosol)
   Genes: gnl_Prokka_MAG1_2_858536_857388 or gnl_Prokka_MAG1_2_1263379_1262255 or gnl_Prokka_MAG1_2_1451300_1450218 or gnl_Prokka_MAG1_2_898472_899629
   KEGG R02433; MetaNetX MNXR95161

6. 3-Sulfino-L-alanine:2-oxoglutarate aminotransferase, EC 2.6.1.1
   2-Oxoglutarate + 3-Sulfinoalanine <=> L-Glutamate + 3-Sulfinopyruvate  (cytosol)
   Genes: gnl_Prokka_MAG1_2_858536_857388 or gnl_Prokka_MAG1_2_1263379_1262255 or gnl_Prokka_MAG1_2_1451300_1450218 or gnl_Prokka_MAG1_2_898472_899629
   KEGG R02619; MetaNetX MNXR107620

7. L-erythro-4-Hydroxyglutamate:2-oxoglutarate aminotransferase, EC 2.6.1.1
   2-Oxoglutarate + (2S,4R)-2-amino-4-hydroxypentanedioate <=> L-Glutamate + (2R)-2-hydroxy-4-oxopentanedioate  (cytosol)
   Genes: gnl_Prokka_MAG1_2_858536_857388 or gnl_Prokka_MAG1_2_1263379_1262255 or gnl_Prokka_MAG1_2_1451300_1450218 or gnl_Prokka_MAG1_2_898472_899629

Subsystem: L-glutamate degradation II